One subsystem of EMBL GEMs Olsenella uli DSM 7084, a genome-scale metabolic model of Olsenella uli DSM 7084: 50 reactions and 27 genes.
The model file names no subsystems; reactions are grouped by the subsystem or pathway that their identifiers have in BiGG, VMH, KEGG or MetaCyc, so a group may be only a fragment of its pathway.

1. Acyl-[acyl-carrier-protein] synthetase (n-C14:0), EC 6.2.1.20
   Acyl carrier protein + ATP + Tetradecanoate (n-C14:0) → AMP + Myristoyl-ACP (n-C14:0ACP) + Diphosphate  (cytosol)

2. Acyl-[acyl-carrier-protein] synthetase  (n-C18:1)
   Acyl carrier protein + ATP + Octadecenoate (n-C18:1) → AMP + Cis-octadec-11-enoyl-[acyl-carrier protein] (n-C18:1) + Diphosphate  (cytosol)

3. Acyl-[acyl-carrier-protein] synthetase  (n-C18:0), EC 6.2.1.20
   Acyl carrier protein + ATP + Octadecanoate (n-C18:0) → AMP + Octadecanoyl-ACP (n-C18:0ACP) + Diphosphate  (cytosol)

4. D-alanine-D-alanine ligase (reversible), EC 6.3.2.4
   2 D-Alanine + ATP ⇌ ADP + D-Alanyl-D-alanine + H+ + Phosphate  (cytosol)
   Genes: OLSU_RS00030 [WP_013250891_1] or OLSU_RS06010 [WP_013252059_1]

5. UDP-N-acetylmuramoyl-L-alanyl-D-glutamyl-meso-2,6-diaminopimeloyl-D-alanyl-D-alanine synthetase, EC 6.3.2.10
   D-Alanyl-D-alanine + ATP + UDP-N-acetylmuramoyl-L-alanyl-D-gamma-glutamyl-meso-2,6-diaminopimelate → ADP + H+ + Phosphate + UDP-N-acetylmuramoyl-L-alanyl-D-glutamyl-meso-2,6-diaminopimeloyl-D-alanyl-D-alanine  (cytosol)
   Genes: WP_013251964.1

6. Phospho-N-acetylmuramoyl-pentapeptide-transferase (meso-2,6-diaminopimelate), EC 2.7.8.13
   Undecaprenyl phosphate + UDP-N-acetylmuramoyl-L-alanyl-D-glutamyl-meso-2,6-diaminopimeloyl-D-alanyl-D-alanine → Undecaprenyl-diphospho-N-acetylmuramoyl-L-alanyl-D-glutamyl-meso-2,6-diaminopimeloyl-D-alanyl-D-alanine + UMP  (cytosol)
   Genes: mraY [WP_013251963_1]

7. UDP-N-acetylglucosamine-N-acetylmuramyl-(pentapeptide)pyrophosphoryl-undecaprenol N-acetylglucosamine transferase, EC 2.4.1.227
   UDP-N-acetyl-D-glucosamine + Undecaprenyl-diphospho-N-acetylmuramoyl-L-alanyl-D-glutamyl-meso-2,6-diaminopimeloyl-D-alanyl-D-alanine → H+ + Undecaprenyl-diphospho-N-acetylmuramoyl-(N-acetylglucosamine)-L-ala-D-glu-meso-2,6-diaminopimeloyl-D-ala-D-ala + UDP  (cytosol)
   Genes: murG [WP_013251960_1]

8. Fatty-acid-CoA thioesterase (dodecanoate), EC 3.1.2.2
   Dodecanoyl-CoA (n-C12:0CoA) + H2O → CoA + Dodecanoate (n-C12:0) + H+  (cytosol)

9. Acyl-[acyl-carrier-protein] synthetase  (n-C12:0), EC 6.2.1.
   Acyl carrier protein + ATP + Dodecanoate (n-C12:0) → AMP + Dodecanoyl-ACP (n-C12:0ACP) + Diphosphate  (cytosol)

10. Fatty-acid-CoA thioesterase (hexadecanoate), EC 3.1.2.22
   H2O + Palmitoyl-CoA (n-C16:0CoA) → CoA + H+ + Hexadecanoate (n-C16:0)  (cytosol)

11. Acyl-[acyl-carrier-protein] synthetase  (n-C16:0), EC 6.2.1.20
   Acyl carrier protein + ATP + Hexadecanoate (n-C16:0) → AMP + Palmitoyl-ACP (n-C16:0ACP) + Diphosphate  (cytosol)

12. Fatty-acid-CoA ligase (tetradecenoate transport via vectoral Co-A coupling)
   ATP [cytosol] + CoA [cytosol] + H+ [periplasm] + Tetradecenoate (n-C14:1) [periplasm] → AMP [cytosol] + H+ [cytosol] + Diphosphate [cytosol] + Tetradecenoyl-CoA (n-C14:1CoA) [cytosol]

13. Fatty-acid-CoA thioesterase (tetradecenoate)
   H2O + Tetradecenoyl-CoA (n-C14:1CoA) → CoA + H+ + Tetradecenoate (n-C14:1)  (cytosol)

14. Acyl-[acyl-carrier-protein] synthetase  (n-C14:1), EC 6.2.1.20
   Acyl carrier protein + ATP + Tetradecenoate (n-C14:1) → AMP + Diphosphate + Cis-tetradec-7-enoyl-[acyl-carrier protein] (n-C14:1)  (cytosol)

15. Fatty-acid-CoA ligase (hexadecenoate transport via vectoral Co-A coupling)
   ATP [cytosol] + CoA [cytosol] + H+ [periplasm] + Hexadecenoate (n-C16:1) [periplasm] → AMP [cytosol] + H+ [cytosol] + Hexadecenoyl-CoA (n-C16:1CoA) [cytosol] + Diphosphate [cytosol]

16. Fatty-acid-CoA thioesterase (hexadecenoate)
   H2O + Hexadecenoyl-CoA (n-C16:1CoA) → CoA + H+ + Hexadecenoate (n-C16:1)  (cytosol)

17. Acyl-[acyl-carrier-protein] synthetase  (n-C16:1)
   Acyl carrier protein + ATP + Hexadecenoate (n-C16:1) → AMP + Cis-hexadec-9-enoyl-[acyl-carrier protein] (n-C16:1) + Diphosphate  (cytosol)

18. Fatty-acid-CoA ligase (octadecanoate transport via vectoral Co-A coupling)
   ATP [cytosol] + CoA [cytosol] + H+ [periplasm] + Octadecanoate (n-C18:0) [periplasm] → AMP [cytosol] + H+ [cytosol] + Diphosphate [cytosol] + Stearoyl-CoA (n-C18:0CoA) [cytosol]

19. Fatty-acid-CoA ligase (octadecenoate transport via vectoral Co-A coupling)
   ATP [cytosol] + CoA [cytosol] + H+ [periplasm] + Octadecenoate (n-C18:1) [periplasm] → AMP [cytosol] + H+ [cytosol] + Octadecenoyl-CoA (n-C18:1CoA) [cytosol] + Diphosphate [cytosol]

20. Glucosamine-1-phosphate N-acetyltransferase, EC 2.3.1.157
   Acetyl-CoA + D-Glucosamine 1-phosphate → N-Acetyl-D-glucosamine 1-phosphate + CoA + H+  (cytosol)
   Genes: glmU [WP_013252416_1] or OLSU_RS02970 [WP_041548850_1]

21. UDP-N-acetylglucosamine diphosphorylase, EC 2.7.7.23
   N-Acetyl-D-glucosamine 1-phosphate + H+ + UTP → Diphosphate + UDP-N-acetyl-D-glucosamine  (cytosol)
   Genes: glmU [WP_013252416_1] or OLSU_RS02970 [WP_041548850_1]

22. UDP-N-acetylglucosamine 1-carboxyvinyltransferase, EC 2.5.1.7
   Phosphoenolpyruvate + UDP-N-acetyl-D-glucosamine → Phosphate + UDP-N-acetyl-3-O-(1-carboxyvinyl)-D-glucosamine  (cytosol)
   Genes: murA [WP_013251024_1]

23. UDP-N-acetylenolpyruvoylglucosamine reductase, EC 1.3.1.98
   H+ + NADPH + UDP-N-acetyl-3-O-(1-carboxyvinyl)-D-glucosamine → NADP+ + UDP-N-acetylmuramate  (cytosol)
   Genes: murB [WP_013251958_1] or murB [WP_013252405_1]

24. UDP-N-acetylmuramoyl-L-alanine synthetase, EC 6.3.2.8
   L-Alanine + ATP + UDP-N-acetylmuramate → ADP + H+ + Phosphate + UDP-N-acetylmuramoyl-L-alanine  (cytosol)
   Genes: murC [WP_013251959_1]

25. UDP-N-acetylmuramoyl-L-alanyl-D-glutamate synthetase, EC 6.3.2.9
   ATP + D-Glutamate + UDP-N-acetylmuramoyl-L-alanine → ADP + H+ + Phosphate + UDP-N-acetylmuramoyl-L-alanyl-D-glutamate  (cytosol)
   Genes: murD [WP_013251962_1]

26. UDP-N-acetylmuramoyl-L-alanyl-D-glutamyl-meso-2,6-diaminopimelate synthetase, EC 6.3.2.13
   Meso-2,6-Diaminoheptanedioate + ATP + UDP-N-acetylmuramoyl-L-alanyl-D-glutamate → ADP + H+ + Phosphate + UDP-N-acetylmuramoyl-L-alanyl-D-gamma-glutamyl-meso-2,6-diaminopimelate  (cytosol)
   Genes: OLSU_RS08430 [WP_013252526_1] or WP_081439236.1

27. Alpha-D-glucose cytidylyltransferase, EC 2.7.7.33
   CTP + D-Glucose 1-phosphate + H+ ⇌ Diphosphate + CDP-glucose  (cytosol)

28. CDP glucose 4 6 dehydratase, EC 4.2.1.45
   CDP-glucose → H2O + CDP-4-dehydro-6-deoxy-D-glucose  (cytosol)

29. CDP 4 dehydro 6 deoxyglucose reductase
   H+ + NADH + CDP-4-dehydro-6-deoxy-D-glucose → H2O + NAD+ + CDP-4-dehydro-3-6-dideoxy-D-glucose  (cytosol)

30. CDP abequose synthase
   H+ + NADH + CDP-4-dehydro-3-6-dideoxy-D-glucose → NAD+ + CDP-abequose  (cytosol)

31. Abequosyl transferase
   CDP-abequose + Undecaprenyl diphosphate galactose-rhamnose-mannose → CDP + H+ + Undecaprenyl diphosphate galactose-rhamnose-mannose-abequose  (cytosol)

32. O-antigen Acetyl-Transferase
   Acetyl-CoA + Undecaprenyl diphosphate galactose-rhamnose-mannose-abequose → CoA + Undecaprenyl diphosphate galactose-rhamnose-mannose-abequose-acetyl  (cytosol)

33. Glucose-1-phosphate thymidylyltransferase, EC 2.7.7.24
   DTTP + D-Glucose 1-phosphate + H+ → DTDPglucose + Diphosphate  (cytosol)
   Genes: rfbA [WP_013251465_1] or OLSU_RS04990 [WP_013251859_1]

34. DTDPglucose 4,6-dehydratase, EC 4.2.1.46
   DTDPglucose → DTDP-4-dehydro-6-deoxy-D-glucose + H2O  (cytosol)
   Genes: rfbB [WP_013251466_1] or WP_081439251.1

35. DTDP-4-dehydrorhamnose 3,5-epimerase, EC 5.1.3.13
   DTDP-4-dehydro-6-deoxy-D-glucose → DTDP-4-dehydro-6-deoxy-L-mannose  (cytosol)

36. DTDP-4-dehydrorhamnose reductase, EC 1.1.1.133
   DTDP-4-dehydro-6-deoxy-L-mannose + H+ + NADPH → DTDP-L-rhamnose + NADP+  (cytosol)
   Genes: OLSU_RS02965 [WP_013251467_1]

37. Rhamnosyl transferase
   DTDP-L-rhamnose + Undecaprenyl diphosphate galactose → DTDP + H+ + Undecaprenyl diphosphate galactose-rhamnose  (cytosol)

38. Mannosyl transferase
   GDP-D-mannose + Undecaprenyl diphosphate galactose-rhamnose → GDP + H+ + Undecaprenyl diphosphate galactose-rhamnose-mannose  (cytosol)

39. UTP-glucose-1-phosphate uridylyltransferase (irreversible), EC 2.7.7.9
   D-Glucose 1-phosphate + H+ + UTP → Diphosphate + UDPglucose  (cytosol)
   Genes: OLSU_RS00730 [WP_013251026_1]

40. Glutamine-fructose-6-phosphate transaminase, EC 2.6.1.16
   D-Fructose 6-phosphate + L-Glutamine → D-Glucosamine 6-phosphate + L-Glutamate  (cytosol)
   Genes: glmS [WP_013251047_1] or OLSU_RS02290 [WP_013251335_1]

41. Phosphoglucosamine mutase, EC 5.4.2.10
   D-Glucosamine 1-phosphate ⇌ D-Glucosamine 6-phosphate  (cytosol)
   Genes: glmM [WP_013251046_1]

42. Glutamate racemase, EC 5.1.1.3
   D-Glutamate ⇌ L-Glutamate  (cytosol)
   Genes: murI [WP_013251287_1] or cuyB [WP_013252149_1]

43. Murein D,D-carboxypeptidase (murein5px4p) (periplasm), EC 3.4.16.4
   H2O + Two disacharide linked murein units, pentapeptide crosslinked tetrapeptide (A2pm->D-ala) (middle of chain) → D-Alanine + Two disacharide linked murein units, tetrapeptide corsslinked tetrapeptide (A2pm->D-ala) (middle of chain)  (extracellular space)
   Genes: OLSU_RS04690 [WP_013251799_1] or OLSU_RS05130 [WP_013251886_1]

44. Murein D,D-carboxypeptidase (murein5px4px4p) (periplasm), EC 3.4.16.4
   H2O + Three disacharide linked murein units (pentapeptide crosslinked tetrapeptide (A2pm->D-ala) tetrapeptide corsslinked tetrapeptide (A2pm->D-ala)) (middle of chain) → D-Alanine + Three disacharide linked murein units (tetrapeptide crosslinked tetrapeptide (A2pm->D-ala) & tetrapeptide corsslinked tetrapeptide (A2pm->D-ala)) (middle of chain)  (extracellular space)
   Genes: OLSU_RS04690 [WP_013251799_1] or OLSU_RS05130 [WP_013251886_1]

45. Murein D,D-carboxypeptidase (murein5p5p) (periplasm), EC 3.4.16.4
   H2O + Two linked disacharide pentapeptide murein units (uncrosslinked, middle of chain) → D-Alanine + Two linked disacharide pentapeptide and tetrapeptide murein units (uncrosslinked, middle of chain)  (extracellular space)
   Genes: OLSU_RS04690 [WP_013251799_1] or OLSU_RS05130 [WP_013251886_1]

46. Murein D,D-carboxypeptidase (murein5p4p) (periplasm), EC 3.4.16.4
   H2O + Two linked disacharide pentapeptide and tetrapeptide murein units (uncrosslinked, middle of chain) → D-Alanine + Two linked disacharide tetrapeptide murein units (uncrosslinked, middle of chain)  (extracellular space)
   Genes: OLSU_RS04690 [WP_013251799_1] or OLSU_RS05130 [WP_013251886_1]

47. Murein D,D-carboxypeptidase (murein5p3p) (periplasm), EC 3.4.16.4
   H2O + Two linked disacharide pentapeptide and tripeptide murein units (uncrosslinked, middle of chain) → D-Alanine + Two linked disacharide tetrapeptide and tripeptide murein units (uncrosslinked, middle of chain)  (extracellular space)
   Genes: OLSU_RS04690 [WP_013251799_1] or OLSU_RS05130 [WP_013251886_1]

48. Undecaprenyl-diphosphatase
   H2O + Undecaprenyl diphosphate → H+ + Phosphate + Undecaprenyl phosphate  (cytosol)
   Genes: OLSU_RS07460 [WP_013252345_1]

49. Undecaprenol-phosphate galactosephosphotransferase
   2 H+ + Undecaprenyl phosphate + UDPgalactose → UMP + Undecaprenyl diphosphate galactose  (cytosol)

50. Undecaprenyl-diphosphatase (periplasm)
   H2O + Undecaprenyl diphosphate → H+ + Phosphate + Undecaprenyl phosphate  (extracellular space)
   Genes: OLSU_RS07460 [WP_013252345_1]

Genes: OLSU_RS00030, OLSU_RS06010, glmU, OLSU_RS02970, rfbA, OLSU_RS04990, OLSU_RS00730, glmS, OLSU_RS02290, murI, cuyB, OLSU_RS04690, OLSU_RS05130, mraY, glmM, OLSU_RS02965, rfbB, WP_081439251.1, OLSU_RS08430, WP_081439236.1, murA, murG, murD, murC, murB, OLSU_RS07460, WP_013251964.1

Subsystem: Cell Envelope Biosynthesis